One subsystem of 1496.32061.PATRIC.KEGGprot.bhi (csbl/cdifficile_diet_interactions), a genome-scale metabolic model of an organism or community that the file does not name: 4 reactions and 4 genes.
The model file names no subsystems; reactions are grouped by the subsystem or pathway that their identifiers have in BiGG, VMH, KEGG or MetaCyc, so a group may be only a fragment of its pathway.
Identifiers like cdc:CD196_0405 are KEGG genes, often of other species, which seem to stand in for this genome's matching genes.

1. Ornithine Racemase, EC 5.1.1.10, 5.1.1.12, 5.1.1.9
   Ornithine <-> D-Ornithine  (cytosol)
   Genes: cdc:CD196_0405

2. D-Ornithine 4,5-aminomutase, EC 5.4.3.5
   D-Ornithine <-> 2,4-Diaminopentanoate  (cytosol)
   Genes: cdc:CD196_0403 or cdc:CD196_0402

3. D-Threo-2,4-Diaminopentanoate:Nadp+ Oxidoreductase(Deaminating), EC 1.4.1.12
   H2O + NADP + 2,4-Diaminopentanoate <-> 2-Amino-4-oxopentanoate + NADPH + NH3 + H+  (cytosol)
   Genes: cdc:CD196_0399

4. D-threo-2,4-diaminopentanoate:NAD+ oxidoreductase (deaminating), EC 1.4.1.12
   H2O + NAD + 2,4-Diaminopentanoate <-> NADH + NH3 + H+ + 2-Amino-4-oxopentanoate  (cytosol)
   Genes: cdc:CD196_0399

Genes: cdc:CD196_0403, cdc:CD196_0402, cdc:CD196_0399, cdc:CD196_0405

Subsystem: D-Arginine and D-ornithine metabolism